AGORA2 Salmonella enterica subsp enterica serovar Senftenberg str SS209: Purine catabolism
Organism: Salmonella enterica subsp enterica serovar Senftenberg str SS209
17 reactions and 23 genes.

- 5-amino-1-(5-phospho-D-ribosyl)imidazole-4-carboxylate + proton -> 5-amino-1-(5-phospho-D-ribosyl)imidazole + Carbon dioxide in the cytosol. 5aizc decarboxylase (EC 4.1.1.21), encoded by (SS209_RS13630 and SS209_RS13625) or SS209_RS13630 or SS209_RS13625.
- 5-Hydroxyisourate + Water <-> 5-Hydroxy-2-oxo-4-ureido-2,5-dihydro-1H-imidazole-5-carboxylate + proton in the cytosol. 5-Hydroxyisourate amidohydrolase, encoded by WP_000126611.1 or WP_000459941.1 or SS209_RS08600.
- Adenosine + Water + proton -> Inosine + Ammonium in the cytosol. Adenosine Deaminase (EC 3.5.4.4), encoded by WP_000565565.1 or SS209_RS10870.
- Inosine + hydrogenphosphate <-> Hypoxanthine + alpha-D-Ribose 1-phosphate in the cytosol. Purine-Nucleoside Phosphorylase (Inosine) (EC 2.4.2.1, 2.4.2.15), encoded by SS209_RS27060 or SS209_RS09310 or (WP_000224864.1 or WP_001119755.1).
- Deoxyinosine + hydrogenphosphate <-> 2-Deoxy-D-ribose 1-phosphate + Hypoxanthine in the cytosol. Purine-Nucleoside Phosphorylase (Deoxyinosine) (EC 2.4.2.1, 2.4.2.4), encoded by SS209_RS27060 or SS209_RS09310 or (WP_001119755.1 or WP_000224864.1).
- 2-deoxyadenosine + hydrogenphosphate <-> 2-Deoxy-D-ribose 1-phosphate + Adenine in the cytosol. Purine-Nucleoside Phosphorylase (Deoxyadenosine) (EC 2.4.2.1), encoded by SS209_RS27060 or SS209_RS09310 or (WP_000224864.1 or WP_001119755.1).
- Deoxyguanosine + hydrogenphosphate <-> 2-Deoxy-D-ribose 1-phosphate + Guanine in the cytosol. Purine-Nucleoside Phosphorylase (Deoxyguanosine) (EC 2.4.2.1, 2.4.2.4), encoded by SS209_RS27060 or SS209_RS09310 or (WP_001119755.1 or WP_000224864.1).
- Guanine + Water + proton -> Ammonium + Xanthine in the cytosol. Guanine Deaminase (EC 3.5.4.3), encoded by WP_000565565.1 or SS209_RS10870.
- Diphosphate + Xanthosine 5-phosphate <-> 5-Phospho-alpha-D-ribose 1-diphosphate + Xanthine in the cytosol. Xanthine phosphoribosyltransferase, reversible (EC 2.4.2.22, 2.4.2.8), encoded by SS209_RS16960 or SS209_RS14650 or WP_001292018.1.
- Guanosine + hydrogenphosphate <-> Guanine + alpha-D-Ribose 1-phosphate in the cytosol. Purine-Nucleoside Phosphorylase (Guanosine) (EC 2.4.2.1, 2.4.2.15), encoded by SS209_RS27060 or SS209_RS09310 or (WP_001119755.1 or WP_000224864.1).
- Nebularine + hydrogenphosphate <-> Purine + alpha-D-Ribose 1-phosphate in the cytosol. Purine nucleoside:orthophosphate ribosyltransferase, encoded by WP_000224864.1 or WP_001119755.1.
- Adenosine + Water -> Adenine + D-ribose in the cytosol. adenosine hydrolase (EC 3.2.2.8), encoded by SS209_RS27450.
- Allantoin + Water -> allantoate + proton in the cytosol. allantoinase (EC 3.5.2.5), encoded by SS209_RS13680.
- allantoate + Water <-> (-)-Ureidoglycolate + Urea in the cytosol. Allantoate amidinohydrolase (EC 3.5.3.4), encoded by WP_000195697.1.
- Nicotinamide adenine dinucleotide + (-)-Ureidoglycolate -> proton + Nicotinamide adenine dinucleotide - reduced + Oxalureate in the cytosol. ureidoglycolate dehydrogenase (EC 1.1.1.154), encoded by (SS209_RS13655 or WP_000703936.1 or WP_000104231.1) or (WP_000104231.1 or WP_000703936.1 or SS209_RS13655).
- Nicotinamide adenine dinucleotide phosphate + (-)-Ureidoglycolate <-> proton + Nicotinamide adenine dinucleotide phosphate - reduced + Oxalureate in the cytosol. (S)-urdglyc[c]:nad[c]P+ oxidoreductase (EC 1.1.1.154), encoded by (SS209_RS13655 or WP_000104231.1 or WP_000703936.1) or (WP_000104231.1 or WP_000703936.1 or SS209_RS13655).
- Water + IMP -> Inosine + hydrogenphosphate in the cytosol. 5-Nucleotidase (IMP) (EC 3.1.3.5, 3.1.3.99), encoded by SS209_RS27370 or SS209_RS07085 or SS209_RS13815.